Xylene degradation in Propionibacterium acnes TypeIA2 P.acn31
Subsystem of Path2Models BMID000000142007, a genome-scale metabolic model of Propionibacterium acnes TypeIA2 P.acn31. It holds 6 reactions and 5 genes.
The model assigns no subsystems; reactions are grouped by the KEGG pathway of their KEGG reaction, so a group may be only a fragment of its pathway. Arrows are two-way because the pipeline did not curate directions.

- H(+) + NADH(2-) + propionyl-CoA(4-) <-> CoA + NAD(+) + propanal in the intracellular. propanal:NAD+ oxidoreductase (CoA-acylating) (EC 1.2.1.10, 1.2.1.27), encoded by TIA2EST36_08535. KEGG R09097.
- H(+) + NADH(2-) + dioxygen + p-cumate <-> cis-5,6-dihydroxy-4-isopropylcyclohexa-1,3-dienecarboxylate + NAD(+) in the intracellular. R05247 (EC 1.13.11.-, 1.14.12.-), encoded by TIA2EST36_07740. KEGG R05247.
- H(+) + NADH(2-) + acetyl-CoA(4-) <-> CoA + acetaldehyde + NAD(+) in the intracellular. acetaldehyde:NAD+ oxidoreductase (CoA-acetylating) (EC 1.2.1.10), encoded by MetaCyc_GJUU_75_MONOMER or MetaCyc_GJUU_1703_MONOMER. KEGG R00228.
- pyruvate + acetaldehyde <-> 4-hydroxy-2-oxopentanoate in the intracellular. 4-hydroxy-2-oxopentanoate pyruvate-lyase (acetaldehyde-forming) (EC 4.1.3.39), encoded by MetaCyc_GJUU_361_MONOMER. KEGG R00750.
- pyruvate + propanal <-> 4-hydroxy-2-oxohexanoate in the intracellular. R05298 (EC 4.1.3.-, 4.1.3.39), no gene assigned. KEGG R05298.
- 2-Hydroxy-cis-hex-2,4-dienoate + H2O <-> 4-hydroxy-2-oxohexanoate in the intracellular. R05297 (EC 4.2.1.132, 4.2.1.80), no gene assigned. KEGG R05297, R05864.